One subsystem of Path2Models BMID000000141570, a genome-scale metabolic model of Methylobacterium nodulans (strain ORS2060 / LMG 21967): 24 reactions and 45 genes.
The model assigns no subsystems; reactions are grouped by the KEGG pathway of their KEGG reaction, so a group may be only a fragment of its pathway. Arrows are two-way because the pipeline did not curate directions.

1. R03898, EC 4.2.1.35
   H2O + citraconate(2-) <-> D-erythro-3-methylmalate(2-)  (intracellular)
   Genes: Mnod_0041 or Mnod_1416 or Mnod_2261 or Mnod_3061 or Mnod_3062

2. (2R,3S)-3-methylmalate:NAD+ oxidoreductase, EC 1.1.1.85, 1.1.1.n5
   NADH(2-) + CO(2) + 2-oxobutanoate <-> D-erythro-3-methylmalate(2-) + NAD(+)  (intracellular)
   Genes: Mnod_2259 or Mnod_7390

3. 3-Isopropylmalate:NAD+ oxidoreductase, EC 1.1.1.85
   H(+) + NADH(2-) + (2S)-2-isopropyl-3-oxosuccinate(2-) <-> NAD(+) + (2R,3S)-3-isopropylmalate(2-)  (intracellular)
   Genes: Mnod_2259 or Mnod_7390 or MetaCyc_GCZK_2283_MONOMER or MetaCyc_GCZK_7475_MONOMER

4. 3-Isopropylmalate hydro-lyase, EC 4.2.1.33
   (2R,3S)-3-isopropylmalate(2-) <-> 2-isopropylmaleate(2-) + H2O  (intracellular)
   Genes: Mnod_0041 or Mnod_1416 or Mnod_2261 or Mnod_3061 or Mnod_3062 or MetaCyc_GCZK_41_MONOMER or MetaCyc_GCZK_1427_MONOMER or MetaCyc_GCZK_2284_MONOMER or MetaCyc_GCZK_2285_MONOMER or MetaCyc_GCZK_3088_MONOMER or MetaCyc_GCZK_3089_MONOMER

5. 2-Isopropylmalate hydro-lyase, EC 4.2.1.33
   (2S)-2-isopropylmalate(2-) <-> 2-isopropylmaleate(2-) + H2O  (intracellular)
   Genes: Mnod_0041 or Mnod_1416 or Mnod_2261 or Mnod_3061 or Mnod_3062 or MetaCyc_GCZK_41_MONOMER or MetaCyc_GCZK_1427_MONOMER or MetaCyc_GCZK_2284_MONOMER or MetaCyc_GCZK_2285_MONOMER or MetaCyc_GCZK_3088_MONOMER or MetaCyc_GCZK_3089_MONOMER

6. L-leucine:NAD+ oxidoreductase (deaminating), EC 1.4.1.9
   H(+) + NADH(2-) + NH4(+) + 4-methyl-2-oxopentanoate <-> L-leucine zwitterion + H2O + NAD(+)  (intracellular)
   Genes: Mnod_0051 or Mnod_1805 or Mnod_7270

7. L-Leucine:2-oxoglutarate aminotransferase, EC 2.6.1.42, 2.6.1.6, 2.6.1.67
   4-methyl-2-oxopentanoate + L-glutamate <-> L-leucine zwitterion + 2-oxoglutarate  (intracellular)
   Genes: Mnod_0051 or Mnod_1805 or Mnod_7270 or MetaCyc_GCZK_7354_MONOMER

8. L-Valine:2-oxoglutarate aminotransferase, EC 2.6.1.42, 2.6.1.6
   3-methyl-2-oxobutanoate + L-glutamate <-> L-valine zwitterion + 2-oxoglutarate  (intracellular)
   Genes: Mnod_0051 or Mnod_1805 or Mnod_7270 or MetaCyc_GCZK_7354_MONOMER

9. L-Isoleucine:2-oxoglutarate aminotransferase, EC 2.6.1.42, 2.6.1.67
   2-oxoglutarate + L-isoleucine zwitterion <-> (S)-3-methyl-2-oxovalerate + L-glutamate  (intracellular)
   Genes: Mnod_0051 or Mnod_1805 or Mnod_7270 or MetaCyc_GCZK_7354_MONOMER

10. (R)-2,3-Dihydroxy-3-methylpentanoate hydro-lyase, EC 4.2.1.9
   H2O + (S)-3-methyl-2-oxovalerate <-> (2R,3R)-2,3-dihydroxy-3-methylpentanoate  (intracellular)
   Genes: Mnod_0453 or Mnod_1675 or Mnod_1829 or Mnod_5368 or Mnod_8653 or MetaCyc_GCZK_461_MONOMER or MetaCyc_GCZK_1689_MONOMER or MetaCyc_GCZK_1843_MONOMER or MetaCyc_GCZK_5424_MONOMER

11. (R)-2,3-Dihydroxy-3-methylpentanoate:NADP+ oxidoreductase (isomerizing), EC 1.1.1.86
   H(+) + (R)-3-hydroxy-3-methyl-2-oxopentanoate + NADPH <-> (2R,3R)-2,3-dihydroxy-3-methylpentanoate + NADP(+)  (intracellular)
   Genes: Mnod_2857

12. (R)-2,3-Dihydroxy-3-methylbutanoate:NADP+ oxidoreductase (isomerizing), EC 1.1.1.86
   H(+) + 3-hydroxy-3-methyl-2-oxobutanoate + NADPH <-> NADP(+) + 2,3-dihydroxy-3-methylbutanoate  (intracellular)
   Genes: Mnod_2857

13. 2,3-Dihydroxy-3-methylbutanoate hydro-lyase, EC 4.2.1.9
   2,3-dihydroxy-3-methylbutanoate <-> H2O + 3-methyl-2-oxobutanoate  (intracellular)
   Genes: Mnod_0453 or Mnod_1675 or Mnod_1829 or Mnod_5368 or Mnod_8653 or MetaCyc_GCZK_461_MONOMER or MetaCyc_GCZK_1689_MONOMER or MetaCyc_GCZK_1843_MONOMER or MetaCyc_GCZK_5424_MONOMER

14. acetyl-CoA:3-methyl-2-oxobutanoate C-acetyltransferase (thioester-hydrolysing, carboxymethyl-forming), EC 2.3.3.13, 4.1.3.12
   H2O + acetyl-CoA(4-) + 3-methyl-2-oxobutanoate <-> H(+) + CoA + (2S)-2-isopropylmalate(2-)  (intracellular)
   Genes: Mnod_0953 or MetaCyc_GCZK_963_MONOMER

15. L-Valine:pyruvate aminotransferase, EC 2.6.1.66
   3-methyl-2-oxobutanoate + L-alanine zwitterion <-> L-valine zwitterion + pyruvate  (intracellular)
   Genes: Mnod_0051 or Mnod_1805 or Mnod_7270

16. pyruvate:2-oxobutanoate acetaldehydetransferase (decarboxylating), EC 2.2.1.6, 4.1.3.18
   H(+) + 2-oxobutanoate + pyruvate <-> (S)-2-hydroxy-2-ethyl-3-oxobutanoate + CO(2)  (intracellular)
   Genes: Mnod_1264 or Mnod_2852 or Mnod_3747 or Mnod_5446 or Mnod_5448 or Mnod_6728 or Mnod_8307 or Mnod_8567 or MetaCyc_GCZK_3787_MONOMER or MetaCyc_GCZK_5503_MONOMER

17. (S)-2-Aceto-2-hydroxybutanoate:NADP+ oxidoreductase (isomerizing), EC 1.1.1.86, 5.4.99.3
   (S)-2-hydroxy-2-ethyl-3-oxobutanoate <-> (R)-3-hydroxy-3-methyl-2-oxopentanoate  (intracellular)
   Genes: Mnod_2857

18. pyruvate:pyruvate acetaldehydetransferase (decarboxylating), EC 2.2.1.6, 4.1.3.18
   H(+) + 2 pyruvate <-> CO(2) + 2-acetyllactate  (intracellular)
   Genes: Mnod_1264 or Mnod_2852 or Mnod_3747 or Mnod_5446 or Mnod_5448 or Mnod_6728 or Mnod_8307 or Mnod_8567 or MetaCyc_GCZK_3787_MONOMER or MetaCyc_GCZK_5503_MONOMER

19. 2-Acetolactate methylmutase, EC 1.1.1.86, 5.4.99.3
   3-hydroxy-3-methyl-2-oxobutanoate <-> 2-acetyllactate  (intracellular)
   Genes: Mnod_2857

20. R01652, EC 1.1.1.85
   H(+) + (2S)-2-isopropyl-3-oxosuccinate(2-) <-> CO(2) + 4-methyl-2-oxopentanoate  (intracellular)
   Genes: Mnod_2259 or Mnod_7390

21. L-Valine:NAD+ oxidoreductase(deaminating), EC 1.4.1.23, 1.4.1.9
   H(+) + NADH(2-) + NH4(+) + 3-methyl-2-oxobutanoate <-> L-valine zwitterion + H2O + NAD(+)  (intracellular)
   Genes: Mnod_0051 or Mnod_1805 or Mnod_7270

22. L-Isoleucine:NAD+ oxidoreductase(deaminating), EC 1.4.1.9
   H2O + L-isoleucine zwitterion + NAD(+) <-> H(+) + NADH(2-) + NH4(+) + (S)-3-methyl-2-oxovalerate  (intracellular)
   Genes: Mnod_0051 or Mnod_1805 or Mnod_7270

23. L-threonine ammonia-lyase (2-oxobutanoate-forming), EC 4.3.1.19
   NH4(+) + 2-oxobutanoate <-> L-threonine zwitterion  (intracellular)
   Genes: Mnod_0152 or Mnod_5252 or Mnod_7574 or MetaCyc_GCZK_7661_MONOMER

24. (R)-2-Methylmalate hydro-lyase, EC 4.2.1.35
   H2O + citraconate(2-) <-> D-citramalate(2-)  (intracellular)
   Genes: Mnod_0041 or Mnod_1416 or Mnod_2261 or Mnod_3061 or Mnod_3062

Genes: Mnod_0152, Mnod_5252, Mnod_7574, MetaCyc_GCZK_7661_MONOMER, Mnod_0051, Mnod_1805, Mnod_7270, MetaCyc_GCZK_7354_MONOMER, Mnod_0041, Mnod_1416, Mnod_2261, Mnod_3061, Mnod_3062, Mnod_2259, Mnod_7390, Mnod_2857, MetaCyc_GCZK_41_MONOMER, MetaCyc_GCZK_1427_MONOMER, MetaCyc_GCZK_2284_MONOMER, MetaCyc_GCZK_2285_MONOMER, MetaCyc_GCZK_3088_MONOMER, MetaCyc_GCZK_3089_MONOMER, MetaCyc_GCZK_2283_MONOMER, MetaCyc_GCZK_7475_MONOMER, Mnod_0953, MetaCyc_GCZK_963_MONOMER, Mnod_0453, Mnod_1675, Mnod_1829, Mnod_5368, Mnod_8653, MetaCyc_GCZK_461_MONOMER, MetaCyc_GCZK_1689_MONOMER, MetaCyc_GCZK_1843_MONOMER, MetaCyc_GCZK_5424_MONOMER, Mnod_1264, Mnod_2852, Mnod_3747, Mnod_5446, Mnod_5448, Mnod_6728, Mnod_8307, Mnod_8567, MetaCyc_GCZK_3787_MONOMER, MetaCyc_GCZK_5503_MONOMER

Subsystem: Valine, leucine and isoleucine biosynthesis